One subsystem of Gut microbiome atlas model msp_0287, a genome-scale metabolic model of Alistipes ihumii (metagenomic species pangenome msp_0287): 8 reactions.
The model file names no subsystems; reactions are grouped by the subsystem or pathway that their identifiers have in BiGG, VMH, KEGG or MetaCyc, so a group may be only a fragment of its pathway.

1. UDP-N-acetylmuramoyl-L-alanyl-D-glutamyl-L-lysine:alanyl-D-alanine, EC 6.3.2.10
   ATP + Ala-Ala + UDP-N-acetylmuramoyl-L-alanyl-D-glutamyl-L-lysine => ADP + Phosphate + H+ + UDP-N-acetylmuramoyl-L-alanyl-D-glutamyl-L-lysyl-D-alanyl-D-alanine  (cytosol)

2. UDP-N-acetylmuramoyl-L-alanyl-D-glutamyl-L-lysine:alanyl-D-alanine, EC 6.3.2.10
   ATP + Ala-Ala + UDP-N-acetylmuramoyl-L-alanyl-gamma-D-glutamyl-L-lysine => ADP + Phosphate + H+ + UDPMurAc(oyl-L-Ala-D-gamma-Glu-L-Lys-D-Ala-D-Ala)  (cytosol)

3. UDPMurAc(oyl-L-Ala-D-gamma-Glu-L-Lys-D-Ala-D-Ala):undecaprenyl-, EC 2.7.8.13
   Undecaprenylphosphate + UDPMurAc(oyl-L-Ala-D-gamma-Glu-L-Lys-D-Ala-D-Ala) <=> UMP + MurAc(oyl-L-Ala-D-gamma-Glu-L-Lys-D-Ala-D-Ala)-diphospho- undecaprenol  (cytosol)

4. UDPMurAc(oyl-L-Ala-D-gamma-Glu-L-Lys-D-Ala-D-Ala):undecaprenyl-, EC 2.7.8.13
   Undecaprenylphosphate + UDP-N-acetylmuramoyl-L-alanyl-D-glutamyl-6-carboxy-L-lysyl-D-alanyl- D-alanine <=> UMP + Undecaprenyl-diphospho-N-acetylmuramoyl-L-alanyl-D-glutamyl-meso-2-6-diaminopimeloyl-D-alanyl-D-alanine  (cytosol)

5. UDP-N-acetylglucosamine-N-acetylmuramyl-(pentapeptide)pyrophosphoryl-undecaprenol N-acetylglucosamine transferase, EC 2.4.1.227
   UDP-N-acetylglucosamine + Undecaprenyl-diphospho-N-acetylmuramoyl-L-alanyl-D-glutamyl-meso-2-6-diaminopimeloyl-D-alanyl-D-alanine <=> UDP + Undecaprenyl-diphospho-N-acetylmuramoyl--N-acetylglucosamine-L-ala-D-glu-meso-2-6-diaminopimeloyl-D-ala-D-ala  (cytosol)

6. UDP-N-acetylglucosamine-N-acetylmuramyl-(pentapeptide)pyrophosphoryl-undecaprenol N-acetylglucosamine transferase, EC 2.4.1.227
   UDP-N-acetylglucosamine + MurAc(oyl-L-Ala-D-gamma-Glu-L-Lys-D-Ala-D-Ala)-diphospho- undecaprenol <=> UDP + Undecaprenyl-diphospho-N-acetylmuramoyl-(N-acetylglucosamine)-L-alanyl-gamma-D-glutamyl-L-lysyl-D-alanyl-D-alanine  (cytosol)

7. Undecaprenyl-diphospho-N-acetylmuramoyl-(N-acetylglucosamine)-, EC 6.3.1.2
   ATP + NH3 + Undecaprenyl-diphospho-N-acetylmuramoyl-(N-acetylglucosamine)-L-alanyl-gamma-D-glutamyl-L-lysyl-D-alanyl-D-alanine => ADP + Phosphate + H+ + Undecaprenyl-diphospho-N-acetylmuramoyl-(N-acetylglucosamine)-L-alanyl-D-isoglutaminyl-L-lysyl-D-alanyl-D-alanine  (cytosol)

8. Undecaprenyl-diphosphate phosphohydrolase, EC 3.6.1.27
   H2O + Bactoprenyl diphosphate => Phosphate + H+ + Undecaprenylphosphate  (cytosol)

Subsystem: Peptidoglycan biosynthesis